# Cardiolipin Biosynthesis CL(22:6(4Z,7Z,10Z,13Z,16Z,19Z)/18:2(9Z,12Z)/18:1(9Z)/18:1(11Z)) (SMP0072619, PW073635)

Organism: Mus musculus
Category: Metabolite Pathway / Metabolic
Propagated by homology from SMP0030201

## Reactions and transport
1. NADH + Dihydroxyacetone phosphate + Hydrogen Ion => NAD + Glycerol 3-phosphate; enzyme: Glycerol-3-phosphate dehydrogenase [NAD(+)], cytoplasmic (Gpd1)
2. Docosahexaenoyl-CoA + Glycerol 3-phosphate => Coenzyme A + LPA(22:6(4Z,7Z,10Z,13Z,16Z,19Z)/0:0); enzyme: Glycerol-3-phosphate acyltransferase 1, mitochondrial (Gpam)
3. Linoleoyl-CoA + LPA(22:6(4Z,7Z,10Z,13Z,16Z,19Z)/0:0) => Coenzyme A + PA(22:6(4Z,7Z,10Z,13Z,16Z,19Z)/18:2(9Z,12Z)); enzyme: 1-acyl-sn-glycerol-3-phosphate acyltransferase epsilon (Agpat5)
4. Transport: PA(22:6(4Z,7Z,10Z,13Z,16Z,19Z)/18:2(9Z,12Z)) [Mitochondrial Outer Membrane] => PA(22:6(4Z,7Z,10Z,13Z,16Z,19Z)/18:2(9Z,12Z)) [Mitochondrial Inner Membrane]
5. Cytidine triphosphate + PA(22:6(4Z,7Z,10Z,13Z,16Z,19Z)/18:2(9Z,12Z)) => CDP-DG(22:6(4Z,7Z,10Z,13Z,16Z,19Z)/18:2(9Z,12Z)) + Pyrophosphate; enzyme: Phosphatidate cytidylyltransferase 2 (Cds2); EC 2.7.7.41
6. CDP-DG(22:6(4Z,7Z,10Z,13Z,16Z,19Z)/18:2(9Z,12Z)) + Glycerol 3-phosphate => Cytidine monophosphate + PGP(22:6(4Z,7Z,10Z,13Z,16Z,19Z)/18:2(9Z,12Z)); enzyme: CDP-diacylglycerol--glycerol-3-phosphate 3-phosphatidyltransferase, mitochondrial (Pgs1); EC 2.7.8.5
7. Water + PGP(22:6(4Z,7Z,10Z,13Z,16Z,19Z)/18:2(9Z,12Z)) => Phosphate + PG(22:6(4Z,7Z,10Z,13Z,16Z,19Z)/18:2(9Z,12Z)); enzyme: Phosphatidylglycerophosphatase and protein-tyrosine phosphatase 1 (Ptpmt1)
8. CDP-DG(18:1(9Z)/18:1(11Z)) + PG(22:6(4Z,7Z,10Z,13Z,16Z,19Z)/18:2(9Z,12Z)) => Cytidine monophosphate + CL(22:6(4Z,7Z,10Z,13Z,16Z,19Z)/18:2(9Z,12Z)/18:1(9Z)/18:1(11Z)); enzyme: Cardiolipin synthase (CMP-forming) (Crls1)

## Linked pathways
Glycolysis via Dihydroxyacetone phosphate

## Proteins
Glycerol-3-phosphate acyltransferase 1, mitochondrial (Gpam, Q61586); Phosphatidylglycerophosphatase and protein-tyrosine phosphatase 1 (Ptpmt1, Q66GT5); CDP-diacylglycerol--glycerol-3-phosphate 3-phosphatidyltransferase, mitochondrial (Pgs1, Q8BHF7); Phosphatidate cytidylyltransferase 2 (Cds2, Q99L43); 1-acyl-sn-glycerol-3-phosphate acyltransferase epsilon (Agpat5, Q9D1E8); Cardiolipin synthase (CMP-forming) (Crls1, Q80ZM8); Glycerol-3-phosphate dehydrogenase [NAD(+)], cytoplasmic (Gpd1, P13707)

## Metabolites
CDP-DG(18:1(9Z)/18:1(11Z)); CDP-DG(22:6(4Z,7Z,10Z,13Z,16Z,19Z)/18:2(9Z,12Z)); CL(22:6(4Z,7Z,10Z,13Z,16Z,19Z)/18:2(9Z,12Z)/18:1(9Z)/18:1(11Z)); Coenzyme A; Cytidine monophosphate; Cytidine triphosphate; Dihydroxyacetone phosphate; Docosahexaenoyl-CoA; Glycerol 3-phosphate; Hydrogen Ion; LPA(22:6(4Z,7Z,10Z,13Z,16Z,19Z)/0:0); Linoleoyl-CoA; NAD; NADH; PA(22:6(4Z,7Z,10Z,13Z,16Z,19Z)/18:2(9Z,12Z)); PG(22:6(4Z,7Z,10Z,13Z,16Z,19Z)/18:2(9Z,12Z)); PGP(22:6(4Z,7Z,10Z,13Z,16Z,19Z)/18:2(9Z,12Z)); Phosphate; Pyrophosphate; Water

## Description
Cardiolipin (CL) is an important component of the inner mitochondrial membrane where it constitutes about 20% of the total lipid composition. It is essential for the optimal function of numerous enzymes that are involved in mitochondrial energy metabolism (Wikipedia). Cardiolipin biosynthesis occurs mainly in the mitochondria, but there also exists an alternative synthesis route for CDP-diacylglycerol that takes place in the endoplasmic reticulum. This second route may supplement this pathway. All membrane-localized enzymes are coloured dark green in the image. First, dihydroxyacetone phosphate (or glycerone phosphate) from glycolysis is used by the cytosolic enzyme glycerol-3-phosphate dehydrogenase [NAD(+)] to synthesize sn-glycerol 3-phosphate. Second, the mitochondrial outer membrane enzyme glycerol-3-phosphate acyltransferase esterifies an acyl-group to the sn-1 position of sn-glycerol 3-phosphate to form 1-acyl-sn-glycerol 3-phosphate (lysophosphatidic acid or LPA). Third, the enzyme 1-acyl-sn-glycerol-3-phosphate acyltransferase converts LPA into phosphatidic acid (PA or 1,2-diacyl-sn-glycerol 3-phosphate) by esterifying an acyl-group to the sn-2 position of the glycerol backbone. PA is then transferred to the inner mitochondrial membrane to continue cardiolipin synthesis. Fourth, magnesium-dependent phosphatidate cytidylyltransferase catalyzes the conversion of PA into CDP-diacylglycerol. Fifth, CDP-diacylglycerol--glycerol-3-phosphate 3-phosphatidyltransferase synthesizes phosphatidylglycerophosphate (PGP). Sixth, phosphatidylglycerophosphatase and protein-tyrosine phosphatase dephosphorylates PGP to form phosphatidylglycerol (PG). Last, cardiolipin synthase catalyzes the synthesis of cardiolipin by transferring a phosphatidyl group from a second CDP-diacylglycerol to PG. It requires a divalent metal cation cofactor.

## References
PMID 22409430